# De Novo Triacylglycerol Biosynthesis TG(19:0/a-21:0/i-24:0) (SMP0105288, PW106329)

Organism: Rattus norvegicus
Category: Metabolic

## Description
A triglyceride (TG, triacylglycerol, TAG, or triacylglyceride) is an ester derived from glycerol and three fatty acids. Triglycerides are the main constituents of body fat in humans and other animals, as well as vegetable fat. They are also present in the blood to enable the bidirectional transference of adipose fat and blood glucose from the liver, and are a major component of human skin oils (Wikipedia). De novo biosynthesis of triglycerides is also known as the phosphatidic acid pathway, and it is mainly associated with the liver and adipose tissue. All membrane-localized enzymes are coloured dark green in the image. First, dihydroxyacetone phosphate (or glycerone phosphate) from glycolysis is used by the cytosolic enzyme glycerol-3-phosphate dehydrogenase [NAD(+)] to synthesize sn-glycerol 3-phosphate. Second, the mitochondrial outer membrane enzyme glycerol-3-phosphate acyltransferase esterifies an acyl-group to the sn-1 position of sn-glycerol 3-phosphate to form 1-acyl-sn-glycerol 3-phosphate (lysophosphatidic acid or LPA). The next three steps are localized to the endoplasmic reticulum membrane. The enzyme 1-acyl-sn-glycerol-3-phosphate acyltransferase converts LPA into phosphatidic acid (1,2-diacyl-sn-glycerol 3-phosphate) by esterifying an acyl-group to the sn-2 position of the glycerol backbone. Next, magnesium-dependent phosphatidate phosphatase catalyzes the conversion of phosphatidic acid into diacylglycerol. Last, the enzyme diacylglycerol O-acyltransferase synthesizes triacylglycerol from diacylglycerol and a fatty acyl-CoA.

## Proteins
Glycerol-3-phosphate dehydrogenase [NAD(+)] (Gpd1l, D3ZAP9); Glycerol-3-phosphate acyltransferase 2, mitochondrial (Gpat2, D3ZI76); 1-acylglycerol-3-phosphate O-acyltransferase 1; Lipin 2; Diacylglycerol O-acyltransferase 1 (Dgat1, Q9ERM3)

## Metabolites
Anteisoheneicosanoyl-CoA; Coenzyme A; DG(19:0/a-21:0/0:0); Dihydroxyacetone phosphate; Glycerol 3-phosphate; Hydrogen Ion; Isotetracosanoyl-CoA; LPA(19:0/0:0); NAD; NADH; Nonadecanoyl-CoA; PA(19:0/a-21:0); Phosphate; TG(19:0/a-21:0/i-24:0); Water

## Reactions and transport
1. NADH + Dihydroxyacetone phosphate + Hydrogen Ion => NAD + Glycerol 3-phosphate; catalysed by Glycerol-3-phosphate dehydrogenase [NAD(+)], cytoplasmic (Gpd1l)
2. Nonadecanoyl-CoA + Glycerol 3-phosphate => Coenzyme A + LPA(19:0/0:0); catalysed by Glycerol-3-phosphate acyltransferase 2, mitochondrial (Gpat2)
3. Transport: LPA(19:0/0:0) [Mitochondrial Outer Membrane] => LPA(19:0/0:0) [Endoplasmic Reticulum Membrane]
4. Anteisoheneicosanoyl-CoA + LPA(19:0/0:0) => Coenzyme A + PA(19:0/a-21:0); catalysed by 1-acylglycerol-3-phosphate O-acyltransferase 1
5. Water + PA(19:0/a-21:0) => DG(19:0/a-21:0/0:0) + Phosphate; catalysed by Lipin 2
6. Isotetracosanoyl-CoA + DG(19:0/a-21:0/0:0) => Coenzyme A + TG(19:0/a-21:0/i-24:0); catalysed by Diacylglycerol O-acyltransferase (Dgat1)

## Linked pathways
Glycolysis via Dihydroxyacetone phosphate